Capnocytophaga_2 (cgj-tang/MAMBO_MCMC_run): Reactions with no subsystem (part 1 of 3)
Organism: an organism or community that the file does not name
321 reactions and 175 genes.

1. aminopeptidase (rxn12636_c0)
   H2O + H+ + met-L-ala-L ⇌ L-Alanine + L-Methionine  (cytosol_0)
   Genes: (kb|g.2244.peg.726) or (kb|g.2244.peg.988)

2. aminopeptidase (rxn12644_c0)
   H2O + ala-L-Thr-L ⇌ L-Alanine + L-Threonine  (cytosol_0)
   Genes: (kb|g.2244.peg.988) or (kb|g.2244.peg.726)

3. aminopeptidase (rxn12640_c0)
   H2O + ala-L-glu-L ⇌ L-Glutamate + L-Alanine  (cytosol_0)
   Genes: (kb|g.2244.peg.988) or (kb|g.2244.peg.726)

4. (5-Glutamyl)-peptide:amino-acid 5-glutamyltransferase (rxn02792_c0), EC 2.3.2.2
   L-Glutamate + H+ + L-3-Cyanoalanine → H2O + CO2 + gamma-Glutamyl-3-aminopropiononitrile  (cytosol_0)
   Genes: kb|g.2244.peg.651

5. aminopeptidase (rxn12634_c0)
   H2O + gly-glu-L ⇌ L-Glutamate + Glycine  (cytosol_0)
   Genes: (kb|g.2244.peg.988) or (kb|g.2244.peg.726)

6. 4-Hydroxy-L-glutamate:2-oxoglutarate aminotransferase (rxn02339_c0), EC 2.6.1.23
   2-Oxoglutarate + 4-Hydroxy-L-glutamate ⇌ L-Glutamate + 4-Hydroxy-2-oxoglutarate  (cytosol_0)
   Genes: kb|g.2244.peg.1897

7. 10-Formyltetrahydrofolate:L-glutamate ligase (ADP-forming) (rxn01210_c0), EC 6.3.2.12, 6.3.2.17
   ATP + L-Glutamate + 10-Formyltetrahydrofolate → ADP + Phosphate + H+ + 10-Formyl-THF-L-glutamate  (cytosol_0)
   Genes: (kb|g.2244.peg.2182) and (kb|g.2244.peg.2182)

8. GramNegativeBiomass auto biomass (biomass0)
   35.5403 H2O + 40.1102 ATP + 0.00309647 NAD + 0.00309647 NADP + 0.00309647 CoA + 0.00309647 FAD + 0.00309647 Pyridoxal phosphate + 0.00309647 S-Adenosyl-L-methionine + 0.219088 L-Glutamate + 0.00309647 Heme + 0.00309647 Mn2+ + 0.50987 Glycine + 0.00309647 Zn2+ + 0.427934 L-Alanine + 0.135407 GTP + 0.285438 L-Lysine + 0.200831 L-Aspartate + 0.00309647 GSH + 0.00309647 Sulfate + 0.246697 L-Arginine + 0.0841036 CTP + 0.219088 L-Glutamine + 0.179456 L-Serine + 0.00309647 TPP + 0.00309647 Cu2+ + 0.127801 L-Methionine + 0.0908319 UTP + 0.00309647 Ca2+ + 0.0472019 L-Tryptophan + 0.154519 L-Phenylalanine + 0.120677 L-Tyrosine + 0.0761465 L-Cysteine + 0.00309647 Tetrahydrofolate + 0.00309647 Cl- + 0.375389 L-Leucine + 0.01907 dATP + 0.00309647 Putrescine + 0.0792636 L-Histidine + 0.184355 L-Proline + 0.200831 L-Asparagine + 0.00309647 Co2+ + 0.352233 L-Valine + 0.211073 L-Threonine + 0.00309647 Calomide + 0.00309647 10-Formyltetrahydrofolate + 0.00309647 K+ + 0.00309647 Riboflavin + 0.0129745 dGTP + 0.00309647 Mg + 0.00309647 Spermidine + 0.241799 L-Isoleucine + 0.00309647 5-Methyltetrahydrofolate + 0.0129745 dCTP + 0.01907 TTP + 0.00309647 Siroheme + 0.0250106 Bactoprenyl diphosphate + 0.00309647 Fe2+ + 0.00309647 fe3 + 0.00309647 ACP + 0.00309647 2-Demethylmenaquinone 8 + 0.0250106 core oligosaccharide lipid A + 0.00309647 Menaquinone 8 + 0.010648 phosphatidylethanolamine dioctadecanoyl + 0.010648 Phosphatidylglycerol dioctadecanoyl + 0.00309647 Ubiquinone-8 + 0.0250106 Peptidoglycan polymer (n subunits) + 0.010648 Diisoheptadecanoylphosphatidylethanolamine + 0.010648 Dianteisoheptadecanoylphosphatidylethanolamine + 0.010648 Diisoheptadecanoylphosphatidylglycerol + 0.010648 Dianteisoheptadecanoylphosphatidylglycerol + 0.010648 Stearoylcardiolipin (B. subtilis) + 0.010648 Isoheptadecanoylcardiolipin (B. subtilis) + 0.010648 Anteisoheptadecanoylcardiolipin (B. subtilis) + Protein biosynthesis + DNA replication + RNA transcription → 40 ADP + 39.9969 Phosphate + 0.484607 PPi + 40 H+ + 0.00309647 Dimethylbenzimidazole + 0.00309647 Cobinamide + Biomass + 0.00309647 apo-ACP + 0.0250106 Peptidoglycan polymer (n-1 subunits)  (cytosol_0)

9. Peptidoglycan subunit synthesis (rxn10199_c0)
   Undecaprenyl-diphospho-N-acetylmuramoyl--N-acetylglucosamine-L-ala-D-glu-meso-2-6-diaminopimeloyl-D-ala-D-ala + Peptidoglycan polymer (n-1 subunits) ⇌ Bactoprenyl diphosphate + Peptidoglycan polymer (n subunits)  (cytosol_0)
   Genes: kb|g.2244.peg.1785

10. aminopeptidase (rxn12637_c0), EC 3.4.13.18
   H2O + gly-asp-L ⇌ Glycine + L-Aspartate  (cytosol_0)
   Genes: (kb|g.2244.peg.988) or (kb|g.2244.peg.726)

11. Gly-Cys aminopeptidase (rxn12844_c0), EC 3.4.11.2
   H2O + Gly-Cys ⇌ Glycine + L-Cysteine  (cytosol_0)
   Genes: (kb|g.2244.peg.988) or (kb|g.2244.peg.726)

12. aminopeptidase (rxn12645_c0)
   H2O + gly-asn-L ⇌ Glycine + L-Asparagine  (cytosol_0)
   Genes: (kb|g.2244.peg.988) or (kb|g.2244.peg.726)

13. Gly-Leu aminopeptidase (rxn12845_c0), EC 3.4.11.2
   H2O + Gly-Leu ⇌ Glycine + L-Leucine  (cytosol_0)
   Genes: (kb|g.2244.peg.988) or (kb|g.2244.peg.726)

14. aminopeptidase (rxn12641_c0), EC 3.4.13.18
   H2O + L-alanylglycine ⇌ Glycine + L-Alanine  (cytosol_0)
   Genes: (kb|g.2244.peg.988) or (kb|g.2244.peg.726)

15. aminopeptidase (rxn12646_c0), EC 3.4.13.18
   H2O + Gly-Gln ⇌ Glycine + L-Glutamine  (cytosol_0)
   Genes: (kb|g.2244.peg.988) or (kb|g.2244.peg.726)

16. Gly-Phe aminopeptidase (rxn12846_c0), EC 3.4.11.2
   H2O + Gly-Phe ⇌ Glycine + L-Phenylalanine  (cytosol_0)
   Genes: (kb|g.2244.peg.988) or (kb|g.2244.peg.726)

17. Gly-Try aminopeptidase (rxn12847_c0), EC 3.4.11.2
   H2O + Gly-Tyr ⇌ Glycine + L-Tyrosine  (cytosol_0)
   Genes: (kb|g.2244.peg.988) or (kb|g.2244.peg.726)

18. aminopeptidase (rxn12635_c0), EC 3.4.13.18
   H2O + Gly-Met ⇌ Glycine + L-Methionine  (cytosol_0)
   Genes: (kb|g.2244.peg.988) or (kb|g.2244.peg.726)

19. thiazole phosphate synthesis (rxn09310_c0)
   ATP + L-Tyrosine + L-Cysteine + 1-deoxy-D-xylulose5-phosphate → H2O + CO2 + PPi + AMP + L-Alanine + 4-Methyl-5--2-phosphoethyl-thiazole + 4-Hydroxy-benzylalcohol  (cytosol_0)
   Genes: unknown genes and (kb|g.2244.peg.1891) and unknown genes

20. aminopeptidase (rxn12633_c0), EC 3.4.13.18
   H2O + ala-L-asp-L ⇌ L-Alanine + L-Aspartate  (cytosol_0)
   Genes: (kb|g.2244.peg.988) or (kb|g.2244.peg.726)

21. aminopeptidase (rxn12642_c0), EC 3.4.13.18
   H2O + Ala-His ⇌ L-Alanine + L-Histidine  (cytosol_0)
   Genes: (kb|g.2244.peg.988) or (kb|g.2244.peg.726)

22. aminopeptidase (rxn12639_c0), EC 3.4.13.18
   H2O + Ala-Gln ⇌ L-Alanine + L-Glutamine  (cytosol_0)
   Genes: (kb|g.2244.peg.988) or (kb|g.2244.peg.726)

23. 2-Methylpropanoyl-CoA:oxygen 2,3-oxidoreductase (rxn01923_c0), EC 1.3.99.2
   O2 + 2 Isobutyryl-CoA → 2 H2O + 2 Methacrylyl-CoA  (cytosol_0)
   Genes: kb|g.2244.peg.1614

24. NCAIR synthetase and NCAIR mutase (rxn05229_c0)
   ATP + H2CO3 + AIR → ADP + Phosphate + H+ + 5'-Phosphoribosyl-4-carboxy-5-aminoimidazole  (cytosol_0)
   Genes: (kb|g.2244.peg.514) and (kb|g.2244.peg.2328)

25. diacylglycerol kinase (n-C16:0) (rxn08297_c0), EC 2.7.1.107
   ATP + 1,2-Diacyl-sn-glycerol dihexadecanoyl ⇌ ADP + 1,2-dihexadecanoyl-sn-glycerol 3-phosphate  (cytosol_0)
   Genes: kb|g.2244.peg.312

26. Phospholipase A2 (phosphatidate, n-C16:0) (periplasm) (rxn09147_c0), EC 3.1.1.4
   H2O + 1,2-dihexadecanoyl-sn-glycerol 3-phosphate ⇌ H+ + Palmitate + 1-hexadecanoyl-sn-glycerol 3-phosphate  (cytosol_0)
   Genes: kb|g.2244.peg.1180

27. Phospholipase A2 (phosphatidylglycerol, n-C16:0) (periplasm) (rxn09161_c0), EC 3.1.1.4
   H2O + Phosphatidylglycerol dihexadecanoyl ⇌ H+ + Palmitate + 1-Acyl-sn-glycero-3-phosphoglycerol hexadecanoyl  (cytosol_0)
   Genes: kb|g.2244.peg.1180

28. Phospholipase A1 (phosphatidylethanolamine, n-C16:0) (periplasm) (rxn09133_c0), EC 3.1.1.32
   H2O + phosphatidylethanolamine dihexadecanoyl ⇌ H+ + Palmitate + 2-Acyl-sn-glycero-3-phosphoethanolamine (n-C16:0)  (cytosol_0)
   Genes: kb|g.2244.peg.1180

29. Phospholipase A1 (phosphatidylglycerol, n-C16:0) (periplasm) (rxn09140_c0), EC 3.1.1.32
   H2O + Phosphatidylglycerol dihexadecanoyl ⇌ H+ + Palmitate + 2-Acyl-sn-glycero-3-phosphoglycerol hexadecanoyl  (cytosol_0)
   Genes: kb|g.2244.peg.1180

30. Phospholipase A2 (phosphatidylethanolamine, n-C16:0) (periplasm) (rxn09154_c0), EC 3.1.1.4
   H2O + phosphatidylethanolamine dihexadecanoyl ⇌ H+ + Palmitate + 1-Acyl-sn-glycero-3-phosphoethanolamine hexadecanoyl  (cytosol_0)
   Genes: kb|g.2244.peg.1180

31. Phospholipase A1 (phosphatidate, n-C16:0) (periplasm) (rxn09126_c0), EC 3.1.1.32
   H2O + 1,2-dihexadecanoyl-sn-glycerol 3-phosphate ⇌ H+ + Palmitate + 2-hexadecanoyl-sn-glycerol 3-phosphate  (cytosol_0)
   Genes: kb|g.2244.peg.1180

32. palmitoyl-1-acylglycerol-3-phosphate O-acyltransferase (rxn10211_c0), EC 2.3.1.51
   Palmitoyl-CoA + 1-hexadecanoyl-sn-glycerol 3-phosphate → CoA + 1,2-dihexadecanoyl-sn-glycerol 3-phosphate  (cytosol_0)
   Genes: kb|g.2244.peg.1843

33. CDP-diacylglycerol synthetase (n-C16:0) (rxn08309_c0), EC 2.7.7.41
   CTP + 1,2-dihexadecanoyl-sn-glycerol 3-phosphate ⇌ PPi + CDP-1,2-dihexadecanoylglycerol  (cytosol_0)
   Genes: (kb|g.2244.peg.311) or (kb|g.2244.peg.455)

34. Phosphatidylserine syntase (n-C16:0) (rxn09208_c0), EC 2.7.8.8
   L-Serine + CDP-1,2-dihexadecanoylglycerol → CMP + H+ + phosphatidylserine dihexadecanoyl  (cytosol_0)
   Genes: kb|g.2244.peg.967

35. Phosphatidylserine decarboxylase (n-C16:0) (rxn09200_c0), EC 4.1.1.65
   2 H+ + phosphatidylserine dihexadecanoyl ⇌ CO2 + phosphatidylethanolamine dihexadecanoyl  (cytosol_0)
   Genes: kb|g.2244.peg.1105

36. Phosphatidylglycerol synthase (n-C16:0) (rxn09111_c0), EC 2.7.8.5
   Glycerol-3-phosphate + CDP-1,2-dihexadecanoylglycerol ⇌ CMP + Phosphatidylglycerophosphate dihexadecanoyl  (cytosol_0)
   Genes: kb|g.2244.peg.264

37. 1-hexadecanoyl-sn-glycerol 3-phosphate O-acyltransferase (n-C16:0) (rxn08086_c0), EC 2.3.1.51
   Palmitoyl-ACP + 1-hexadecanoyl-sn-glycerol 3-phosphate → ACP + 1,2-dihexadecanoyl-sn-glycerol 3-phosphate  (cytosol_0)
   Genes: kb|g.2244.peg.1843

38. 2-methylpropionyl-CoA:[acyl-carrier-protein] transferase (rxn05408_c0), EC 2.3.1.0
   Isobutyryl-CoA + ACP ⇌ CoA + isobutyryl-ACP  (cytosol_0)
   Genes: kb|g.2244.peg.1491

39. 2-methylpropionyl-ACP:malonyl-[acyl-carrier-protein] C-acyltransferase (decarboxylating) (rxn05409_c0), EC 2.3.1.0
   H+ + Malonyl-acyl-carrierprotein- + isobutyryl-ACP → CO2 + ACP + 4-methyl-3-oxo-pentanoyl-ACP  (cytosol_0)
   Genes: ((kb|g.2244.peg.881) or (kb|g.2244.peg.1786) or (kb|g.2244.peg.480)) and ((kb|g.2244.peg.1199) or (kb|g.2244.peg.2283) or (kb|g.2244.peg.2364))

40. 13-methyl-tetra-decanoyl-ACP:[acyl-carrier-protein] transferase (rxn05453_c0), EC 2.3.1.0
   CoA + 13-methyl-tetra-decanoyl-ACP ⇌ fa3coa + ACP  (cytosol_0)
   Genes: kb|g.2244.peg.1491

41. isopentadecanoyl-1-acylglycerol-3-phosphate O-acyltransferase (rxn10217_c0), EC 2.3.1.51
   fa3coa + 1-isopentadecanoyl-sn-glycerol 3-phosphate → CoA + 1,2-diisopentadecanoyl-sn-glycerol 3-phosphate  (cytosol_0)
   Genes: kb|g.2244.peg.1843

42. isopentadecanoyl-Diacylglycerol kinase (rxn10256_c0), EC 2.7.1.107
   ATP + 1,2-Diisopentadecanoyl-sn-glycerol ⇌ ADP + 1,2-diisopentadecanoyl-sn-glycerol 3-phosphate  (cytosol_0)
   Genes: kb|g.2244.peg.312

43. isopentadecanoyl-phosphatidate cytidylyltransferase (rxn10223_c0), EC 2.7.7.41
   CTP + 1,2-diisopentadecanoyl-sn-glycerol 3-phosphate ⇌ PPi + CDP-1,2-diisopentadecanoylglycerol  (cytosol_0)
   Genes: (kb|g.2244.peg.311) or (kb|g.2244.peg.455)

44. isopentadecanoyl-CDPdiacylglycerol-serine O-phosphatidyltransferase (rxn10229_c0), EC 2.7.8.8
   L-Serine + CDP-1,2-diisopentadecanoylglycerol → CMP + H+ + Diisopentadecanoylphosphatidylserine  (cytosol_0)
   Genes: kb|g.2244.peg.967

45. isopentadecanoyl-phosphatidylserine decarboxylase (rxn10235_c0), EC 4.1.1.65
   2 H+ + Diisopentadecanoylphosphatidylserine ⇌ CO2 + Diisopentadecanoylphosphatidylethanolamine  (cytosol_0)
   Genes: kb|g.2244.peg.1105

46. isopentadecanoyl-CDPdiacylglycerol:sn-glycerol-3-phosphate 3-phosphatidyltransferase (rxn10262_c0), EC 2.7.8.5
   Glycerol-3-phosphate + CDP-1,2-diisopentadecanoylglycerol ⇌ CMP + Diisopentadecanoylphosphatidylglycerophosphate  (cytosol_0)
   Genes: kb|g.2244.peg.264

47. 14-methyl-hexa-decanoyl-ACP:[acyl-carrier-protein] transferase (rxn05452_c0), EC 2.3.1.0
   CoA + 14-methyl-hexa-decanoyl-ACP ⇌ fa12coa + ACP  (cytosol_0)
   Genes: kb|g.2244.peg.1491

48. anteisoheptadecanoyl-1-acylglycerol-3-phosphate O-acyltransferase (rxn10215_c0), EC 2.3.1.51
   fa12coa + 1-anteisoheptadecanoyl-sn-glycerol 3-phosphate → CoA + 1,2-dianteisoheptadecanoyl-sn-glycerol 3-phosphate  (cytosol_0)
   Genes: kb|g.2244.peg.1843

49. anteisoheptadecanoyl-phosphatidate cytidylyltransferase (rxn10221_c0), EC 2.7.7.41
   CTP + 1,2-dianteisoheptadecanoyl-sn-glycerol 3-phosphate ⇌ PPi + CDP-1,2-dianteisoheptadecanoylglycerol  (cytosol_0)
   Genes: (kb|g.2244.peg.311) or (kb|g.2244.peg.455)

50. anteisoheptadecanoyl-CDPdiacylglycerol-serine O-phosphatidyltransferase (rxn10227_c0), EC 2.7.8.8
   L-Serine + CDP-1,2-dianteisoheptadecanoylglycerol → CMP + H+ + Dianteisoheptadecanoylphosphatidylserine  (cytosol_0)
   Genes: kb|g.2244.peg.967

51. anteisoheptadecanoyl-phosphatidylserine decarboxylase (rxn10233_c0), EC 4.1.1.65
   2 H+ + Dianteisoheptadecanoylphosphatidylserine ⇌ CO2 + Dianteisoheptadecanoylphosphatidylethanolamine  (cytosol_0)
   Genes: kb|g.2244.peg.1105

52. anteisoheptadecanoyl-CDPdiacylglycerol:sn-glycerol-3-phosphate 3-phosphatidyltransferase (rxn10260_c0), EC 2.7.8.5
   Glycerol-3-phosphate + CDP-1,2-dianteisoheptadecanoylglycerol ⇌ CMP + Dianteisoheptadecanoylphosphatidylglycerophosphate  (cytosol_0)
   Genes: kb|g.2244.peg.264

53. anteisoheptadecanoyl-Phosphatidylglycerophosphate phosphohydrolase (rxn10266_c0), EC 3.1.3.27
   H2O + Dianteisoheptadecanoylphosphatidylglycerophosphate → Phosphate + H+ + Dianteisoheptadecanoylphosphatidylglycerol  (cytosol_0)
   Genes: unknown gene

54. anteisoheptadecanoyl-cardiolipin synthase (rxn10338_c0)
   2 Dianteisoheptadecanoylphosphatidylglycerol → Glycerol + Anteisoheptadecanoylcardiolipin (B. subtilis)  (cytosol_0)
   Genes: unknown gene

55. Glycerophosphodiester phosphodiesterase (Glycerophosphoglycerol) (rxn08669_c0), EC 3.1.4.46
   H2O + Glycerophosphoglycerol ⇌ Glycerol-3-phosphate + Glycerol  (cytosol_0)
   Genes: kb|g.2244.peg.1728

56. isoheptadecanoyl-CDPdiacylglycerol:sn-glycerol-3-phosphate 3-phosphatidyltransferase (rxn10259_c0), EC 2.7.8.5
   Glycerol-3-phosphate + CDP-1,2-diisoheptadecanoylglycerol ⇌ CMP + Diisoheptadecanoylphosphatidylglycerophosphate  (cytosol_0)
   Genes: kb|g.2244.peg.264

57. isoheptadecanoyl-Phosphatidylglycerophosphate phosphohydrolase (rxn10265_c0), EC 3.1.3.27
   H2O + Diisoheptadecanoylphosphatidylglycerophosphate → Phosphate + H+ + Diisoheptadecanoylphosphatidylglycerol  (cytosol_0)
   Genes: unknown gene

58. isoheptadecanoyl-cardiolipin synthase (rxn10337_c0)
   2 Diisoheptadecanoylphosphatidylglycerol → Glycerol + Isoheptadecanoylcardiolipin (B. subtilis)  (cytosol_0)
   Genes: unknown gene

59. anteisopentadecanoyl-CDPdiacylglycerol:sn-glycerol-3-phosphate 3-phosphatidyltransferase (rxn10263_c0), EC 2.7.8.5
   Glycerol-3-phosphate + CDP-1,2-dianteisopentadecanoylglycerol ⇌ CMP + Dianteisopentadecanoylphosphatidylglycerophosphate  (cytosol_0)
   Genes: kb|g.2244.peg.264

60. Phosphatidylglycerol synthase (n-C18:1) (rxn09114_c0), EC 2.7.8.5
   Glycerol-3-phosphate + CDP-1,2-dioctadec-11-enoylglycerol ⇌ CMP + Phosphatidylglycerophosphate dioctadec-11-enoyl  (cytosol_0)
   Genes: kb|g.2244.peg.264

61. Phosphatidylglycerol synthase (n-C14:1) (rxn09110_c0), EC 2.7.8.5
   Glycerol-3-phosphate + CDP-1,2-ditetradec-7-enoylglycerol ⇌ CMP + Phosphatidylglycerophosphate ditetradec-7-enoyl  (cytosol_0)
   Genes: kb|g.2244.peg.264

62. Phosphatidylglycerol synthase (n-C18:0) (rxn09113_c0), EC 2.7.8.5
   Glycerol-3-phosphate + CDP-1,2-dioctadecanoylglycerol ⇌ CMP + Phosphatidylglycerophosphate dioctadecanoyl  (cytosol_0)
   Genes: kb|g.2244.peg.264

63. isohexadecanoyl-CDPdiacylglycerol:sn-glycerol-3-phosphate 3-phosphatidyltransferase (rxn10264_c0), EC 2.7.8.5
   Glycerol-3-phosphate + CDP-1,2-diisohexadecanoylglycerol ⇌ CMP + Diisohexadecanoylphosphatidylglycerophosphate  (cytosol_0)
   Genes: kb|g.2244.peg.264

64. Phosphatidylglycerol synthase (n-C12:0) (rxn09108_c0), EC 2.7.8.5
   Glycerol-3-phosphate + CDP-1,2-didodecanoylglycerol ⇌ CMP + Phosphatidylglycerophosphate didodecanoyl  (cytosol_0)
   Genes: kb|g.2244.peg.264

65. isotetradecanoyl-CDPdiacylglycerol:sn-glycerol-3-phosphate 3-phosphatidyltransferase (rxn10261_c0), EC 2.7.8.5
   Glycerol-3-phosphate + CDP-1,2-diisotetradecanoylglycerol ⇌ CMP + Diisotetradecanoylphosphatidylglycerophosphate  (cytosol_0)
   Genes: kb|g.2244.peg.264

66. Phosphatidylglycerol synthase (n-C16:1) (rxn09112_c0), EC 2.7.8.5
   Glycerol-3-phosphate + CDP-1,2-dihexadec-9-enoylglycerol ⇌ CMP + Phosphatidylglycerophosphate dihexadec-9-enoyl  (cytosol_0)
   Genes: kb|g.2244.peg.264

67. Phosphatidylglycerol synthase (n-C14:0) (rxn09109_c0), EC 2.7.8.5
   Glycerol-3-phosphate + CDP-1,2-ditetradecanoylglycerol ⇌ CMP + Phosphatidylglycerophosphate ditetradecanoyl  (cytosol_0)
   Genes: kb|g.2244.peg.264

68. isoheptadecanoyl-glycerol-3-phosphate O-acyltransferase (rxn10205_c0), EC 2.3.1.15
   Glycerol-3-phosphate + fa11coa → CoA + 1-isoheptadecanoyl-sn-glycerol 3-phosphate  (cytosol_0)
   Genes: unknown gene

69. isoheptadecanoyl-1-acylglycerol-3-phosphate O-acyltransferase (rxn10214_c0), EC 2.3.1.51
   fa11coa + 1-isoheptadecanoyl-sn-glycerol 3-phosphate → CoA + 1,2-diisoheptadecanoyl-sn-glycerol 3-phosphate  (cytosol_0)
   Genes: kb|g.2244.peg.1843

70. isoheptadecanoyl-Diacylglycerol kinase (rxn10253_c0), EC 2.7.1.107
   ATP + 1,2-Diisoheptadecanoyl-sn-glycerol ⇌ ADP + 1,2-diisoheptadecanoyl-sn-glycerol 3-phosphate  (cytosol_0)
   Genes: kb|g.2244.peg.312

71. isoheptadecanoyl-phosphatidate cytidylyltransferase (rxn10220_c0), EC 2.7.7.41
   CTP + 1,2-diisoheptadecanoyl-sn-glycerol 3-phosphate ⇌ PPi + CDP-1,2-diisoheptadecanoylglycerol  (cytosol_0)
   Genes: (kb|g.2244.peg.311) or (kb|g.2244.peg.455)

72. isoheptadecanoyl-CDPdiacylglycerol-serine O-phosphatidyltransferase (rxn10226_c0), EC 2.7.8.8
   L-Serine + CDP-1,2-diisoheptadecanoylglycerol → CMP + H+ + Diisoheptadecanoylphosphatidylserine  (cytosol_0)
   Genes: kb|g.2244.peg.967

73. isoheptadecanoyl-phosphatidylserine decarboxylase (rxn10232_c0), EC 4.1.1.65
   2 H+ + Diisoheptadecanoylphosphatidylserine ⇌ CO2 + Diisoheptadecanoylphosphatidylethanolamine  (cytosol_0)
   Genes: kb|g.2244.peg.1105

74. anteisoheptadecanoyl-glycerol-3-phosphate O-acyltransferase (rxn10206_c0), EC 2.3.1.15
   Glycerol-3-phosphate + fa12coa → CoA + 1-anteisoheptadecanoyl-sn-glycerol 3-phosphate  (cytosol_0)
   Genes: unknown gene

75. anteisoheptadecanoyl-Diacylglycerol kinase (rxn10254_c0), EC 2.7.1.107
   ATP + 1,2-Dianteisoheptadecanoyl-sn-glycerol ⇌ ADP + 1,2-dianteisoheptadecanoyl-sn-glycerol 3-phosphate  (cytosol_0)
   Genes: kb|g.2244.peg.312

76. stearyl-ACP:[acyl-carrier-protein] transferase (rxn05459_c0), EC 2.3.1.3
   CoA + Octodecanoyl-ACP ⇌ strcoa + ACP  (cytosol_0)
   Genes: kb|g.2244.peg.1491

77. stearoyl-1-acylglycerol-3-phosphate O-acyltransferase (rxn10213_c0), EC 2.3.1.51
   strcoa + 1-octadecanoyl-sn-glycerol 3-phosphate → CoA + 1,2-dioctadecanoyl-sn-glycerol 3-phosphate  (cytosol_0)
   Genes: kb|g.2244.peg.1843

78. CDP-diacylglycerol synthetase (n-C18:0) (rxn08311_c0), EC 2.7.7.41
   CTP + 1,2-dioctadecanoyl-sn-glycerol 3-phosphate ⇌ PPi + CDP-1,2-dioctadecanoylglycerol  (cytosol_0)
   Genes: (kb|g.2244.peg.311) or (kb|g.2244.peg.455)

79. Phosphatidylserine syntase (n-C18:0) (rxn09210_c0), EC 2.7.8.8
   L-Serine + CDP-1,2-dioctadecanoylglycerol → CMP + H+ + phosphatidylserine dioctadecanoyl  (cytosol_0)
   Genes: kb|g.2244.peg.967

80. Phosphatidylserine decarboxylase (n-C18:0) (rxn09202_c0), EC 4.1.1.65
   2 H+ + phosphatidylserine dioctadecanoyl ⇌ CO2 + phosphatidylethanolamine dioctadecanoyl  (cytosol_0)
   Genes: kb|g.2244.peg.1105

81. Phospholipase A1 (phosphatidylethanolamine, n-C18:0) (periplasm) (rxn09135_c0), EC 3.1.1.32
   H2O + phosphatidylethanolamine dioctadecanoyl ⇌ H+ + ocdca + 2-Acyl-sn-glycero-3-phosphoethanolamine (n-C18:0)  (cytosol_0)
   Genes: kb|g.2244.peg.1180

82. Phospholipase A1 (phosphatidate, n-C18:0) (periplasm) (rxn09128_c0), EC 3.1.1.32
   H2O + 1,2-dioctadecanoyl-sn-glycerol 3-phosphate ⇌ H+ + ocdca + 2-octadecanoyl-sn-glycerol 3-phosphate  (cytosol_0)
   Genes: kb|g.2244.peg.1180

83. Phospholipase A1 (phosphatidylglycerol, n-C18:0) (periplasm) (rxn09142_c0), EC 3.1.1.32
   H2O + Phosphatidylglycerol dioctadecanoyl ⇌ H+ + ocdca + 2-Acyl-sn-glycero-3-phosphoglycerol octadecanoyl  (cytosol_0)
   Genes: kb|g.2244.peg.1180

84. Phospholipase A2 (phosphatidate, n-C18:0) (periplasm) (rxn09149_c0), EC 3.1.1.4
   H2O + 1,2-dioctadecanoyl-sn-glycerol 3-phosphate ⇌ H+ + ocdca + 1-octadecanoyl-sn-glycerol 3-phosphate  (cytosol_0)
   Genes: kb|g.2244.peg.1180

85. Phospholipase A2 (phosphatidylglycerol, n-C18:0) (periplasm) (rxn09163_c0), EC 3.1.1.4
   H2O + Phosphatidylglycerol dioctadecanoyl ⇌ H+ + ocdca + 1-Acyl-sn-glycero-3-phosphoglycerol octadecanoyl  (cytosol_0)
   Genes: kb|g.2244.peg.1180

86. Phospholipase A2 (phosphatidylethanolamine, n-C18:0) (periplasm) (rxn09156_c0), EC 3.1.1.4
   H2O + phosphatidylethanolamine dioctadecanoyl ⇌ 3 H+ + ocdca + L-2-Lysophosphatidylethanolamine  (cytosol_0)
   Genes: kb|g.2244.peg.1180

87. Lysophospholipase L2 (2-acylglycerophosphoglycerol, n-C18:0) (rxn08850_c0), EC 3.1.1.5
   H+ + ocdca + Glycerophosphoglycerol → H2O + 2-Acyl-sn-glycero-3-phosphoglycerol octadecanoyl  (cytosol_0)
   Genes: unknown gene

88. Phospholipase A2 (phosphatidylethanolamine, n-C18:1) (periplasm) (rxn09157_c0), EC 3.1.1.4
   H2O + phosphatidylethanolamine dioctadec-11-enoyl ⇌ H+ + L-2-Lysophosphatidylethanolamine + octadecenoate  (cytosol_0)
   Genes: kb|g.2244.peg.1180

89. Phospholipase A2 (phosphatidylglycerol, n-C18:1) (periplasm) (rxn09164_c0), EC 3.1.1.4
   H2O + Phosphatidylglycerol dioctadec-11-enoyl ⇌ H+ + octadecenoate + 1-Acyl-sn-glycero-3-phosphoglycerol octadec-11-enoyl  (cytosol_0)
   Genes: kb|g.2244.peg.1180

90. Phospholipase A1 (phosphatidylglycerol, n-C18:1) (periplasm) (rxn09143_c0), EC 3.1.1.32
   H2O + Phosphatidylglycerol dioctadec-11-enoyl ⇌ H+ + octadecenoate + 2-Acyl-sn-glycero-3-phosphoglycerol octadec-11-enoyl  (cytosol_0)
   Genes: kb|g.2244.peg.1180

91. Phospholipase A2 (phosphatidate, n-C18:1) (periplasm) (rxn09150_c0), EC 3.1.1.4
   H2O + 1,2-dioctadec-11-enoyl-sn-glycerol 3-phosphate ⇌ H+ + octadecenoate + 1-octadec-11-enoyl-sn-glycerol 3-phosphate  (cytosol_0)
   Genes: kb|g.2244.peg.1180

92. fatty-acid--CoA ligase (octadecenoate) (rxn09448_c0)
   ATP + CoA + H+ + octadecenoate → PPi + AMP + Octadecenoyl-CoA  (cytosol_0)
   Genes: (kb|g.2244.peg.253) or (kb|g.2244.peg.1537) or (kb|g.2244.peg.1657)

93. Phospholipase A1 (phosphatidylethanolamine, n-C18:1) (periplasm) (rxn09136_c0), EC 3.1.1.32
   H2O + phosphatidylethanolamine dioctadec-11-enoyl ⇌ H+ + octadecenoate + 2-Acyl-sn-glycero-3-phosphoethanolamine octadec-11-enoyl  (cytosol_0)
   Genes: kb|g.2244.peg.1180

94. Phospholipase A1 (phosphatidate, n-C18:1) (periplasm) (rxn09129_c0), EC 3.1.1.32
   H2O + 1,2-dioctadec-11-enoyl-sn-glycerol 3-phosphate ⇌ H+ + octadecenoate + 2-octadec-11-enoyl-sn-glycerol 3-phosphate  (cytosol_0)
   Genes: kb|g.2244.peg.1180

95. 1-octadec-7-enoyl-sn-glycerol 3-phosphate O-acyltransferase (n-C18:1) (rxn08089_c0), EC 2.3.1.51
   Octadecenoyl-ACP + 1-octadec-11-enoyl-sn-glycerol 3-phosphate → ACP + 1,2-dioctadec-11-enoyl-sn-glycerol 3-phosphate  (cytosol_0)
   Genes: kb|g.2244.peg.1843

96. 3-methylbutanoyl-CoA:[acyl-carrier-protein] transferase (rxn05383_c0), EC 2.3.1.0
   Isovaleryl-CoA + ACP ⇌ CoA + isovaleryl-ACP  (cytosol_0)
   Genes: kb|g.2244.peg.1491

97. 3-methylbutanoyl-ACP:malonyl-[acyl-carrier-protein] C-acyltransferase (decarboxylating) (rxn05384_c0), EC 2.3.1.0
   H+ + Malonyl-acyl-carrierprotein- + isovaleryl-ACP → CO2 + ACP + 5-methyl-3-oxo-hexanoyl-ACP  (cytosol_0)
   Genes: ((kb|g.2244.peg.881) or (kb|g.2244.peg.1786) or (kb|g.2244.peg.480)) and ((kb|g.2244.peg.1199) or (kb|g.2244.peg.2283) or (kb|g.2244.peg.2364))

98. 14-methyl-pentadecanoyl-ACP:[acyl-carrier-protein] transferase (rxn05456_c0), EC 2.3.1.0
   CoA + 14-methyl-pentadecanoyl-ACP ⇌ fa6coa + ACP  (cytosol_0)
   Genes: kb|g.2244.peg.1491

99. isohexadecanoyl-1-acylglycerol-3-phosphate O-acyltransferase (rxn10219_c0), EC 2.3.1.51
   fa6coa + 1-isohexadecanoyl-sn-glycerol 3-phosphate → CoA + 1,2-diisohexadecanoyl-sn-glycerol 3-phosphate  (cytosol_0)
   Genes: kb|g.2244.peg.1843

100. isohexadecanoyl-phosphatidate cytidylyltransferase (rxn10225_c0), EC 2.7.7.41
   CTP + 1,2-diisohexadecanoyl-sn-glycerol 3-phosphate ⇌ PPi + CDP-1,2-diisohexadecanoylglycerol  (cytosol_0)
   Genes: (kb|g.2244.peg.311) or (kb|g.2244.peg.455)

101. isohexadecanoyl-CDPdiacylglycerol-serine O-phosphatidyltransferase (rxn10231_c0), EC 2.7.8.8
   L-Serine + CDP-1,2-diisohexadecanoylglycerol → CMP + H+ + Diisohexadecanoylphosphatidylserine  (cytosol_0)
   Genes: kb|g.2244.peg.967

102. isohexadecanoyl-phosphatidylserine decarboxylase (rxn10237_c0), EC 4.1.1.65
   2 H+ + Diisohexadecanoylphosphatidylserine ⇌ CO2 + Diisohexadecanoylphosphatidylethanolamine  (cytosol_0)
   Genes: kb|g.2244.peg.1105

103. isohexadecanoyl-Diacylglycerol kinase (rxn10258_c0), EC 2.7.1.107
   ATP + 1,2-Diisohexadecanoyl-sn-glycerol ⇌ ADP + 1,2-diisohexadecanoyl-sn-glycerol 3-phosphate  (cytosol_0)
   Genes: kb|g.2244.peg.312

104. 12-methyl-tridecanoyl-ACP:[acyl-carrier-protein] transferase (rxn05455_c0), EC 2.3.1.0
   CoA + 12-methyl-tridecanoyl-ACP ⇌ fa1coa + ACP  (cytosol_0)
   Genes: kb|g.2244.peg.1491

105. isotetradecanoyl-1-acylglycerol-3-phosphate O-acyltransferase (rxn10216_c0), EC 2.3.1.51
   fa1coa + 1-isotetradecanoyl-sn-glycerol 3-phosphate → CoA + 1,2-diisotetradecanoyl-sn-glycerol 3-phosphate  (cytosol_0)
   Genes: kb|g.2244.peg.1843

106. isotetradecanoyl-Diacylglycerol kinase (rxn10255_c0), EC 2.7.1.107
   ATP + 1,2-Diisotetradecanoyl-sn-glycerol ⇌ ADP + 1,2-diisotetradecanoyl-sn-glycerol 3-phosphate  (cytosol_0)
   Genes: kb|g.2244.peg.312

107. isotetradecanoyl-phosphatidate cytidylyltransferase (rxn10222_c0), EC 2.7.7.41
   CTP + 1,2-diisotetradecanoyl-sn-glycerol 3-phosphate ⇌ PPi + CDP-1,2-diisotetradecanoylglycerol  (cytosol_0)
   Genes: (kb|g.2244.peg.311) or (kb|g.2244.peg.455)

108. isotetradecanoyl-CDPdiacylglycerol-serine O-phosphatidyltransferase (rxn10228_c0), EC 2.7.8.8
   L-Serine + CDP-1,2-diisotetradecanoylglycerol → CMP + H+ + Diisotetradecanoylphosphatidylserine  (cytosol_0)
   Genes: kb|g.2244.peg.967

109. isotetradecanoyl-phosphatidylserine decarboxylase (rxn10234_c0), EC 4.1.1.65
   2 H+ + Diisotetradecanoylphosphatidylserine ⇌ CO2 + Diisotetradecanoylphosphatidylethanolamine  (cytosol_0)
   Genes: kb|g.2244.peg.1105